Aromatic Compound degradation in an organism or community that the file does not name
Subsystem of bin.8.strict (franciscozorrilla/metaGEM), a genome-scale metabolic model of an organism or community that the file does not name. It holds 4 reactions.
The model file names no subsystems; reactions are grouped by the subsystem or pathway that their identifiers have in BiGG, VMH, KEGG or MetaCyc, so a group may be only a fragment of its pathway.

reaction | equation | compartment | EC | gene rule | PMID
Benzoate CoA ligase | ATP + Coenzyme A + 4 H+ + Benzoate => AMP + Diphosphate + Benzoyl-CoA | cytosol | 6.2.1.25 | - | -
Benzoylsuccinyl-CoA thiolase | Coenzyme A + 4 H+ + O-Succinylbenzoyl-CoA <=> Succinyl-CoA + Benzoyl-CoA | cytosol | - | - | -
Succinyl:4-hydroxybenzoate CoA transferase | 4-Hydroxybenzoate + Succinyl-CoA <=> Succinate + 4 hydroxybenoyl CoA | cytosol | - | - | -
4-hydroxybenzoylCoA reducatse | 6 H+ + 4 hydroxybenoyl CoA + Ferredoxin (reduced form 4:2) => H2O + Benzoyl-CoA + Ferredoxin (oxidized form 4:2) | cytosol | - | - | -